cis-vaccenate biosynthesis in an organism or community that the file does not name
Subsystem of GCA_014931415.1 (dienerlab/2026_strain_course), a genome-scale metabolic model of an organism or community that the file does not name. It holds 70 reactions and 11 genes.

1. Dodecanoyl-[acyl-carrier protein]:malonyl-CoA C-acyltransferase(decarboxylating, oxoacyl- and enoyl-reducing) (rxn05324_c0), EC 2.3.1.85, 2.3.1.86
   H+ + NADH + (2E)-Dodecenoyl-[acp] -> NAD + Dodecanoyl-ACP  (cytosol)
   Genes: CP063121_1_1369 or CP063121_1_1693 or CP063121_1_1817

2. dodecanoyl-[acyl-carrier-protein]:malonyl-[acyl-carrier-protein] C-acyltransferase (decarboxylating) (rxn05345_c0), EC 2.3.1.85, 2.3.1.86
   H+ + Dodecanoyl-ACP + Malonyl-acyl-carrierprotein- -> CO2 + 3-oxotetradecanoyl-acp + ACP  (cytosol)
   Genes: CP063121_1_1369 or CP063121_1_1614 or CP063121_1_1817 or CP063121_1_208 or CP063121_1_213

3. (3R)-3-Hydroxytetradecanoyl-[acyl-carrier-protein]:NADP+ oxidoreductase (rxn05342_c0), EC 2.3.1.85, 2.3.1.86
   NADP + HMA <-> H+ + NADPH + 3-oxotetradecanoyl-acp  (cytosol)
   Genes: CP063121_1_1369 or CP063121_1_1817 or CP063121_1_207 or CP063121_1_211

4. Dodecanoyl-[acyl-carrier-protein] hydrolase (rxn06556_c0), EC 3.1.2.21
   H2O + Dodecanoyl-ACP -> H+ + ACP + ddca  (cytosol)
   Genes: CP063121_1_927

5. (3R)-3-Hydroxybutanoyl-[acyl-carrier-protein] hydro-lyase (rxn05329_c0), EC 4.2.1.59
   (R)-3-Hydroxybutanoyl-[acyl-carrier protein] -> H2O + But-2-enoyl-[acyl-carrier protein]  (cytosol)
   Genes: CP063121_1_1469 or CP063121_1_909

6. Butyryl-[acyl-carrier protein]:malonyl-CoA C-acyltransferase(decarboxylating, oxoacyl- and enoyl-reducing) (rxn05322_c0), EC 2.3.1.85, 2.3.1.86
   H+ + NADH + But-2-enoyl-[acyl-carrier protein] -> NAD + Butyryl-ACP  (cytosol)
   Genes: CP063121_1_1369 or CP063121_1_1693 or CP063121_1_1817

7. butyryl-[acyl-carrier protein]:malonyl-[acyl-carrier-protein] C-acyltransferase (decarboxylating) (rxn05346_c0), EC 2.3.1.85, 2.3.1.86
   H+ + Butyryl-ACP + Malonyl-acyl-carrierprotein- -> CO2 + 3-Oxohexanoyl-[acp] + ACP  (cytosol)
   Genes: CP063121_1_1369 or CP063121_1_1614 or CP063121_1_1817 or CP063121_1_208 or CP063121_1_213

8. (3R)-3-Hydroxyhexanoyl-[acyl-carrier-protein]:NADP+ oxidoreductase (rxn05337_c0), EC 2.3.1.85, 2.3.1.86
   NADP + D-3-Hydroxyhexanoyl-[acp] <-> H+ + NADPH + 3-Oxohexanoyl-[acp]  (cytosol)
   Genes: CP063121_1_1369 or CP063121_1_1817 or CP063121_1_207 or CP063121_1_211

9. 3-hydroxyacyl-[acyl-carrier-protein] dehydratase (n-C4:0) (rxn07981_c0), EC 4.2.1.59
   (R)-3-Hydroxyacyl-[acyl-carrier protein] <-> H2O + But-2-enoyl-[acyl-carrier protein]  (cytosol)
   Genes: CP063121_1_1469 or CP063121_1_909

10. (3R)-3-Hydroxybutanoyl-[acyl-carrier-protein] hydro-lyase (rxn05330_c0), EC 2.3.1.85, 2.3.1.86
   D-3-Hydroxyhexanoyl-[acp] <-> H2O + (2E)-Hexenoyl-[acp]  (cytosol)
   Genes: CP063121_1_1369 or CP063121_1_1469 or CP063121_1_1817 or CP063121_1_909

11. Hexanoyl-[acyl-carrier protein]:malonyl-CoA C-acyltransferase(decarboxylating, oxoacyl- and enoyl-reducing) (rxn05326_c0), EC 2.3.1.85, 2.3.1.86
   H+ + NADH + (2E)-Hexenoyl-[acp] -> NAD + Hexanoyl-ACP  (cytosol)
   Genes: CP063121_1_1369 or CP063121_1_1693 or CP063121_1_1817

12. hexanoyl-[acyl-carrier protein]:malonyl-[acyl-carrier-protein] C-acyltransferase (decarboxylating) (rxn05350_c0), EC 2.3.1.85, 2.3.1.86
   H+ + Hexanoyl-ACP + Malonyl-acyl-carrierprotein- -> CO2 + 3-oxooctanoyl-acp + ACP  (cytosol)
   Genes: CP063121_1_1369 or CP063121_1_1614 or CP063121_1_1817 or CP063121_1_208 or CP063121_1_213

13. (3R)-3-Hydroxyoctanoyl-[acyl-carrier-protein]:NADP+ oxidoreductase (rxn05341_c0), EC 2.3.1.85, 2.3.1.86
   NADP + (R)-3-Hydroxyoctanoyl-[acyl-carrier protein] <-> H+ + NADPH + 3-oxooctanoyl-acp  (cytosol)
   Genes: CP063121_1_1369 or CP063121_1_1817 or CP063121_1_207 or CP063121_1_211

14. (3R)-3-Hydroxypalmitoyl-[acyl-carrier-protein] hydro-lyase (rxn05332_c0), EC 2.3.1.85, 2.3.1.86
   R-3-hydroxypalmitoyl-acyl-carrierprotein- <-> H2O + (2E)-Hexadecenoyl-[acp]  (cytosol)
   Genes: CP063121_1_1369 or CP063121_1_1469 or CP063121_1_1817 or CP063121_1_909

15. Hexadecanoyl-[acyl-carrier protein]:malonyl-CoA C-acyltransferase(decarboxylating, oxoacyl- and enoyl-reducing) (rxn05328_c0), EC 2.3.1.85, 2.3.1.86
   H+ + NADH + (2E)-Hexadecenoyl-[acp] -> NAD + hexadecanoyl-acp  (cytosol)
   Genes: CP063121_1_1369 or CP063121_1_1693 or CP063121_1_1817

16. trans hexadecenoyl-[acp] reductase (rxn08392_c0), EC 1.3.1.9
   H+ + NADH + (2E)-Hexadecenoyl-[acp] -> NAD + Palmitoyl-ACP  (cytosol)
   Genes: CP063121_1_1693

17. (3R)-3-Hydroxybutanoyl-[acyl-carrier-protein] hydro-lyase (rxn05334_c0), EC 2.3.1.85, 2.3.1.86
   (R)-3-Hydroxyoctanoyl-[acyl-carrier protein] -> H2O + (2E)-Octenoyl-[acp]  (cytosol)
   Genes: CP063121_1_1369 or CP063121_1_1469 or CP063121_1_1817 or CP063121_1_909

18. Octanoyl-[acyl-carrier protein]:malonyl-CoA C-acyltransferase(decarboxylating, oxoacyl- and enoyl-reducing) (rxn05325_c0), EC 2.3.1.85, 2.3.1.86
   H+ + NADH + (2E)-Octenoyl-[acp] -> NAD + Octanoyl-ACP  (cytosol)
   Genes: CP063121_1_1369 or CP063121_1_1693 or CP063121_1_1817

19. Octanoyl-[acyl-carrier protein]:malonyl-[acyl-carrier-protein] C-acyltransferase (decarboxylating) (rxn05343_c0), EC 2.3.1.85, 2.3.1.86
   H+ + Octanoyl-ACP + Malonyl-acyl-carrierprotein- -> CO2 + 3-oxodecanoyl-acp + ACP  (cytosol)
   Genes: CP063121_1_1369 or CP063121_1_1614 or CP063121_1_1817 or CP063121_1_208 or CP063121_1_213

20. (3R)-3-Hydroxydecanoyl-[acyl-carrier-protein]:NADP+ oxidoreductase (rxn05338_c0), EC 2.3.1.85, 2.3.1.86
   H+ + NADPH + 3-oxodecanoyl-acp -> NADP + (R)-3-Hydroxydecanoyl-[acyl-carrier protein]  (cytosol)
   Genes: CP063121_1_1369 or CP063121_1_1817 or CP063121_1_207 or CP063121_1_211

21. (3R)-3-Hydroxybutanoyl-[acyl-carrier-protein] hydro-lyase (rxn05333_c0), EC 2.3.1.85, 2.3.1.86
   (R)-3-Hydroxydecanoyl-[acyl-carrier protein] <-> H2O + (2E)-Decenoyl-[acp]  (cytosol)
   Genes: CP063121_1_1369 or CP063121_1_1469 or CP063121_1_1817 or CP063121_1_909

22. Decanoyl-[acyl-carrier protein]:malonyl-CoA C-acyltransferase(decarboxylating, oxoacyl- and enoyl-reducing) (rxn05327_c0), EC 2.3.1.85, 2.3.1.86
   H+ + NADH + (2E)-Decenoyl-[acp] -> NAD + Decanoyl-ACP  (cytosol)
   Genes: CP063121_1_1369 or CP063121_1_1693 or CP063121_1_1817

23. Decanoyl-[acyl-carrier protein]:malonyl-[acyl-carrier-protein] C-acyltransferase (decarboxylating) (rxn05348_c0), EC 2.3.1.85, 2.3.1.86
   H+ + Decanoyl-ACP + Malonyl-acyl-carrierprotein- -> CO2 + 3-oxododecanoyl-acp + ACP  (cytosol)
   Genes: CP063121_1_1369 or CP063121_1_1614 or CP063121_1_1817 or CP063121_1_208 or CP063121_1_213

24. (3R)-3-Hydroxydodecanoyl-[acyl-carrier-protein]:NADP+ oxidoreductase (rxn05340_c0), EC 2.3.1.85, 2.3.1.86
   NADP + D-3-Hydroxydodecanoyl-[acp] <-> H+ + NADPH + 3-oxododecanoyl-acp  (cytosol)
   Genes: CP063121_1_1369 or CP063121_1_1817 or CP063121_1_207 or CP063121_1_211

25. fatty-acyl-ACP hydrolase (rxn08433_c0), EC 3.1.2.14
   H2O + Decanoyl-ACP -> H+ + ACP + Decanoate  (cytosol)

26. fatty-acyl-ACP hydrolase (rxn08438_c0), EC 3.1.2.14
   H2O + Octanoyl-ACP -> H+ + ACP + octanoate  (cytosol)

27. (3R)-3-Hydroxypalmitoyl-[acyl-carrier-protein] hydro-lyase (rxn05335_c0), EC 2.3.1.85, 2.3.1.86
   HMA <-> H2O + (2E)-Tetradecenoyl-[acp]  (cytosol)
   Genes: CP063121_1_1369 or CP063121_1_1469 or CP063121_1_1817 or CP063121_1_909

28. Tetradecanoyl-[acyl-carrier protein]:malonyl-CoA C-acyltransferase(decarboxylating, oxoacyl- and enoyl-reducing) (rxn05323_c0), EC 2.3.1.85, 2.3.1.86
   H+ + NADH + (2E)-Tetradecenoyl-[acp] -> NAD + Myristoyl-ACP  (cytosol)
   Genes: CP063121_1_1369 or CP063121_1_1693 or CP063121_1_1817

29. Tetradecanoyl-[acyl-carrier protein]:malonyl-[acyl-carrier-protein] C-acyltransferase (decarboxylating) (rxn05344_c0), EC 2.3.1.85, 2.3.1.86
   H+ + Myristoyl-ACP + Malonyl-acyl-carrierprotein- -> CO2 + 3-oxohexadecanoyl-acp + ACP  (cytosol)
   Genes: CP063121_1_1369 or CP063121_1_1614 or CP063121_1_1817 or CP063121_1_208 or CP063121_1_213

30. (3R)-3-Hydroxypalmitoyl-[acyl-carrier-protein]:NADP+ oxidoreductase (rxn05336_c0), EC 2.3.1.85, 2.3.1.86
   NADP + R-3-hydroxypalmitoyl-acyl-carrierprotein- <-> H+ + NADPH + 3-oxohexadecanoyl-acp  (cytosol)
   Genes: CP063121_1_1369 or CP063121_1_1817 or CP063121_1_207 or CP063121_1_211

31. fatty-acyl-ACP hydrolase (rxn08434_c0), EC 3.1.2.14
   H2O + Myristoyl-ACP -> H+ + ACP + Myristic acid  (cytosol)

32. (3R)-3-Hydroxybutanoyl-[acyl-carrier protein]:NADP+ oxidoreductase (rxn05339_c0), EC 2.3.1.85, 2.3.1.86
   NADP + (R)-3-Hydroxybutanoyl-[acyl-carrier protein] <-> H+ + NADPH + Acetoacetyl-ACP  (cytosol)
   Genes: CP063121_1_1369 or CP063121_1_1817 or CP063121_1_207 or CP063121_1_211

33. Acyl-[acyl-carrier-protein]:malonyl-[acyl-carrier-protein] C-acyltransferase (decarboxylating) (rxn05347_c0), EC 2.3.1.85, 2.3.1.86
   H+ + Malonyl-acyl-carrierprotein- + Acetyl-ACP -> CO2 + Acetoacetyl-ACP + ACP  (cytosol)
   Genes: CP063121_1_1369 or CP063121_1_1614 or CP063121_1_1817 or CP063121_1_208 or CP063121_1_213

34. 4-methyl-3-oxo-hexanoyl-ACP:NADP+ oxidoreductase (rxn05360_c0), EC 1.1.1.100
   H+ + NADPH + 4-methyl-3-oxo-hexanoyl-ACP <-> NADP + 4-methyl-3-hydroxy-hexanoyl-ACP  (cytosol)
   Genes: CP063121_1_207 or CP063121_1_211

35. 6-methyl-3-oxo-octanoyl-ACP:NADP+ oxidoreductase (rxn05364_c0), EC 1.1.1.100
   H+ + NADPH + 6-methyl-3-oxo-octanoyl-ACP <-> NADP + 6-methyl-3-hydroxy-octanoyl-ACP  (cytosol)
   Genes: CP063121_1_207 or CP063121_1_211

36. 8-methyl-3-oxo-decanoyl-ACP:NADP+ oxidoreductase (rxn05368_c0), EC 1.1.1.100
   H+ + NADPH + 8-methyl-3-oxo-decanoyl-ACP <-> NADP + 8-methyl-3-hydroxy-decanoyl-ACP  (cytosol)
   Genes: CP063121_1_207 or CP063121_1_211

37. 10-methyl-3-oxo-dodecanoyl-ACP:NADP+ oxidoreductase (rxn05372_c0), EC 1.1.1.100
   H+ + NADPH + 10-methyl-3-oxo-dodecanoyl-ACP <-> NADP + 10-methyl-3-hydroxy-dodecanoyl-ACP  (cytosol)
   Genes: CP063121_1_207 or CP063121_1_211

38. 12-methyl-3-oxo-tetra-decanoyl-ACP:NADP+ oxidoreductase (rxn05376_c0), EC 1.1.1.100
   H+ + NADPH + 12-methyl-3-oxo-tetra-decanoyl-ACP <-> NADP + 12-methyl-3-hydroxy-tetra-decanoyl-ACP  (cytosol)
   Genes: CP063121_1_207 or CP063121_1_211

39. 14-methyl-3-oxo-hexa-decanoyl-ACP:NADP+ oxidoreductase (rxn05380_c0), EC 1.1.1.100
   H+ + NADPH + 14-methyl-3-oxo-hexa-decanoyl-ACP <-> NADP + 14-methyl-3-hydroxy-hexa-decanoyl-ACP  (cytosol)
   Genes: CP063121_1_207 or CP063121_1_211

40. 5-methyl-3-oxo-hexanoyl-ACP:NADP+ oxidoreductase (rxn05385_c0), EC 1.1.1.100
   H+ + NADPH + 5-methyl-3-oxo-hexanoyl-ACP <-> NADP + 5-methyl-3-hydroxy-hexanoyl-ACP  (cytosol)
   Genes: CP063121_1_207 or CP063121_1_211

41. 7-methyl-3-oxo-octanoyl-ACP:NADP+ oxidoreductase (rxn05389_c0), EC 1.1.1.100
   H+ + NADPH + 7-methyl-3-oxo-octanoyl-ACP <-> NADP + 7-methyl-3-hydroxy-octanoyl-ACP  (cytosol)
   Genes: CP063121_1_207 or CP063121_1_211

42. 9-methyl-3-oxo-decanoyl-ACP:NADP+ oxidoreductase (rxn05393_c0), EC 1.1.1.100
   H+ + NADPH + 9-methyl-3-oxo-decanoyl-ACP <-> NADP + 9-methyl-3-hydroxy-decanoyl-ACP  (cytosol)
   Genes: CP063121_1_207 or CP063121_1_211

43. 11-methyl-3-oxo-dodecanoyl-ACP:NADP+ oxidoreductase (rxn05397_c0), EC 1.1.1.100
   H+ + NADPH + 11-methyl-3-oxo-dodecanoyl-ACP <-> NADP + 11-methyl-3-hydroxy-dodecanoyl-ACP  (cytosol)
   Genes: CP063121_1_207 or CP063121_1_211

44. 13-methyl-3-oxo-tetra-decanoyl-ACP:NADP+ oxidoreductase (rxn05401_c0), EC 1.1.1.100
   H+ + NADPH + 13-methyl-3-oxo-tetra-decanoyl-ACP <-> NADP + 13-methyl-3-hydroxy-tetra-decanoyl-ACP  (cytosol)
   Genes: CP063121_1_207 or CP063121_1_211

45. 15-methyl-3-oxo-hexa-decanoyl-ACP:NADP+ oxidoreductase (rxn05405_c0), EC 1.1.1.100
   H+ + NADPH + 15-methyl-3-oxo-hexa-decanoyl-ACP <-> NADP + 15-methyl-3-hydroxy-hexa-decanoyl-ACP  (cytosol)
   Genes: CP063121_1_207 or CP063121_1_211

46. 4-methyl-3-oxo-pentanoyl-ACP:NADP+ oxidoreductase (rxn05410_c0), EC 1.1.1.100
   H+ + NADPH + 4-methyl-3-oxo-pentanoyl-ACP <-> NADP + 4-methyl-3-hydroxy-pentanoyl-ACP  (cytosol)
   Genes: CP063121_1_207 or CP063121_1_211

47. 6-methyl-3-oxo-heptanoyl-ACP:NADP+ oxidoreductase (rxn05414_c0), EC 1.1.1.100
   H+ + NADPH + 6-methyl-3-oxo-heptanoyl-ACP <-> NADP + 6-methyl-3-hydroxy-heptanoyl-ACP  (cytosol)
   Genes: CP063121_1_207 or CP063121_1_211

48. 8-methyl-3-oxo-nonanoyl-ACP:NADP+ oxidoreductase (rxn05418_c0), EC 1.1.1.100
   H+ + NADPH + 8-methyl-3-oxo-nonanoyl-ACP <-> NADP + 8-methyl-3-hydroxy-nonanoyl-ACP  (cytosol)
   Genes: CP063121_1_207 or CP063121_1_211

49. 10-methyl-3-oxo-undecanoyl-ACP:NADP+ oxidoreductase (rxn05422_c0), EC 1.1.1.100
   H+ + NADPH + 10-methyl-3-oxo-undecanoyl-ACP <-> NADP + 10-methyl-3-hydroxy-undecanoyl-ACP  (cytosol)
   Genes: CP063121_1_207 or CP063121_1_211

50. 12-methyl-3-oxo-tridecanoyl-ACP:NADP+ oxidoreductase (rxn05426_c0), EC 1.1.1.100
   H+ + NADPH + 12-methyl-3-oxo-tridecanoyl-ACP <-> NADP + 12-methyl-3-hydroxy-tridecanoyl-ACP  (cytosol)
   Genes: CP063121_1_207 or CP063121_1_211

51. 14-methyl-3-oxo-pentadecanoyl-ACP:NADP+ oxidoreductase (rxn05430_c0), EC 1.1.1.100
   H+ + NADPH + 14-methyl-3-oxo-pentadecanoyl-ACP <-> NADP + 14-methyl-3-hydroxy-pentadecanoyl-ACP  (cytosol)
   Genes: CP063121_1_207 or CP063121_1_211

52. 3-Hydroxyoctodecanoyl-ACP:NADP+ oxidoreductase (rxn05461_c0), EC 1.1.1.100
   H+ + NADPH + 3-Oxooctodecanoyl-ACP <-> NADP + 3-Hydroxyoctodecanoyl-ACP  (cytosol)
   Genes: CP063121_1_207 or CP063121_1_211

53. acyl-[acyl-carrier-protein]:NAD+ oxidoreductase (rxn05994_c0), EC 1.3.1.9
   H+ + NADH + trans-2,3-Dehydroacyl-[acyl-carrier protein] -> NAD + Acyl-[acyl-carrier protein]  (cytosol)
   Genes: CP063121_1_1693

54. (3R)-3-Hydroxypalmitoyl-[acyl-carrier protein] hydro-lyase (rxn06698_c0), EC 4.2.1.59
   R-3-hydroxypalmitoyl-acyl-carrierprotein- <-> H2O + 2-Hexadecenoyl-[acyl-carrier protein]  (cytosol)
   Genes: CP063121_1_1469 or CP063121_1_909

55. rxn07579 (rxn07579_c0), EC 1.3.1.9
   H+ + NADH + (2E)-Octadecenoyl-[acp] -> NAD + Stearoyl-[acyl-carrier protein]  (cytosol)
   Genes: CP063121_1_1693

56. 3-oxoacyl-[acyl-carrier-protein] reductase (n-C12:1) (rxn07987_c0), EC 1.1.1.100
   H+ + NADPH + 3-oxo-cis-dodec-5-enoyl-[acyl-carrier protein] <-> NADP + (R)-3-hydroxy-cis-dodec-5-enoyl-[acyl-carrier protein]  (cytosol)
   Genes: CP063121_1_207 or CP063121_1_211

57. 3-hydroxyacyl-[acyl-carrier-protein] dehydratase (n-C12:1) (rxn07976_c0), EC 4.2.1.59
   (R)-3-hydroxy-cis-dodec-5-enoyl-[acyl-carrier protein] -> H2O + trans-3-cis-5-dodecenoyl-[acyl-carrier protein]  (cytosol)
   Genes: CP063121_1_1469 or CP063121_1_909

58. enoyl-[acyl-carrier-protein] reductase (NADH) (n-C12:1) (rxn08386_c0), EC 1.3.1.9
   H+ + NADH + trans-3-cis-5-dodecenoyl-[acyl-carrier protein] <-> NAD + cis-dodec-5-enoyl-[acyl-carrier protein]  (cytosol)
   Genes: CP063121_1_1693

59. 3-oxoacyl-[acyl-carrier-protein] reductase (n-C14:1) (rxn07989_c0), EC 1.1.1.100
   H+ + NADPH + 3-oxo-cis-myristol-7-eoyl-[acyl-carrier protein] <-> NADP + (R)-3-hydroxy-cis-myristol-7-eoyl-[acyl-carrier protein]  (cytosol)
   Genes: CP063121_1_207 or CP063121_1_211

60. 3-hydroxyacyl-[acyl-carrier-protein] dehydratase (n-C14:1) (rxn07977_c0), EC 4.2.1.59
   (R)-3-hydroxy-cis-myristol-7-eoyl-[acyl-carrier protein] -> H2O + trans-3-cis-7-myristoleoyl-[acyl-carrier protein]  (cytosol)
   Genes: CP063121_1_1469 or CP063121_1_909

61. enoyl-[acyl-carrier-protein] reductase (NADH) (n-C14:1) (rxn08390_c0), EC 1.3.1.9
   H+ + NADH + trans-3-cis-7-myristoleoyl-[acyl-carrier protein] <-> NAD + Tetradecenoyl-ACP  (cytosol)
   Genes: CP063121_1_1693

62. 3-oxoacyl-[acyl-carrier-protein] reductase (n-C16:1) (rxn07991_c0), EC 1.1.1.100
   H+ + NADPH + 3-oxo-cis-palm-9-eoyl-[acyl-carrier protein] <-> NADP + (R)-3-hydroxy-cis-palm-9-eoyl-[acyl-carrier protein]  (cytosol)
   Genes: CP063121_1_207 or CP063121_1_211

63. 3-hydroxyacyl-[acyl-carrier-protein] dehydratase (n-C16:1) (rxn07978_c0), EC 4.2.1.59
   (R)-3-hydroxy-cis-palm-9-eoyl-[acyl-carrier protein] -> H2O + trans-3-cis-9-palmitoleoyl-[acyl-carrier protein]  (cytosol)
   Genes: CP063121_1_1469 or CP063121_1_909

64. enoyl-[acyl-carrier-protein] reductase (NADH) (n-C16:1) (rxn08394_c0), EC 1.3.1.9
   H+ + NADH + trans-3-cis-9-palmitoleoyl-[acyl-carrier protein] <-> NAD + Hexadecenoyl-ACP  (cytosol)
   Genes: CP063121_1_1693

65. 3-oxoacyl-[acyl-carrier-protein] reductase (n-C18:0) (rxn07992_c0), EC 1.1.1.100
   H+ + NADPH + 3-Oxooctadecanoyl-[acyl-carrier protein] <-> NADP + R-3-Hydroxyoctadecanoyl-acyl-carrierprotein-  (cytosol)
   Genes: CP063121_1_207 or CP063121_1_211

66. 3-hydroxyacyl-[acyl-carrier-protein] dehydratase (n-C18:0) (rxn07979_c0), EC 4.2.1.59
   R-3-Hydroxyoctadecanoyl-acyl-carrierprotein- -> H2O + trans-octadec-2-enoyl-[acyl-carrier protein]  (cytosol)
   Genes: CP063121_1_1469 or CP063121_1_909

67. 3-oxoacyl-[acyl-carrier-protein] reductase (n-C18:1) (rxn07993_c0), EC 1.1.1.100
   H+ + NADPH + 3-oxo-cis-vacc-11-enoyl-[acyl-carrier protein] <-> NADP + (R)-3-hydroxy-cis-vacc-11-enoyl-[acyl-carrier protein]  (cytosol)
   Genes: CP063121_1_207 or CP063121_1_211

68. 3-hydroxyacyl-[acyl-carrier-protein] dehydratase (n-C18:1) (rxn07980_c0), EC 4.2.1.59
   (R)-3-hydroxy-cis-vacc-11-enoyl-[acyl-carrier protein] -> H2O + trans-3-cis-11-vacceoyl-[acyl-carrier protein]  (cytosol)
   Genes: CP063121_1_1469 or CP063121_1_909

69. enoyl-[acyl-carrier-protein] reductase (NADH) (n-C18:1) (rxn08398_c0), EC 1.3.1.9
   H+ + NADH + trans-3-cis-11-vacceoyl-[acyl-carrier protein] <-> NAD + Octadecenoyl-ACP  (cytosol)
   Genes: CP063121_1_1693

70. fatty-acyl-ACP hydrolase (rxn09456_c0), EC 3.1.2.14
   H2O + Octadecanoyl-ACP -> H+ + ACP + ocdca  (cytosol)